Carbon fixation pathways in prokaryotes - Burkholderia thailandensis 2003015869
KEGG pathway btha00720
Organism: Burkholderia thailandensis 2003015869 (Prokaryotes > Bacteria > Betaproteobacteria > Burkholderia)
Projected from a reference pathway through KEGG orthologs, so not all of it need apply to this organism.
Class: Metabolism > Energy metabolism

Phosphate acetyltransferase-acetate kinase pathway, acetyl-CoA => acetate (module M00579, complete in this genome)
(1) Acetyl-CoA <=> Acetyl phosphate. Acetyl-CoA + Orthophosphate <=> CoA + Acetyl phosphate (R00230, EC 2.3.1.8). Catalysed by phosphate acetyltransferase: DR62_5330.
(2) Acetyl phosphate <=> Acetate. ATP + Acetate <=> ADP + Acetyl phosphate (R00315, EC 2.7.2.1). Catalysed by acetate kinase: DR62_5329.

Reductive citrate cycle (Arnon-Buchanan cycle) (module M00173, partly present)
(1) Acetyl-CoA => Pyruvate. Reaction R01196 or R10866. No gene is listed for this step.
(2) Pyruvate => Phosphoenolpyruvate. ATP + Pyruvate + H2O <=> AMP + Phosphoenolpyruvate + Orthophosphate (R00199, EC 2.7.9.2). Catalysed by pyruvate, water dikinase: DR62_3183.
(3) Phosphoenolpyruvate => Oxaloacetate. Orthophosphate + Oxaloacetate <=> H2O + Phosphoenolpyruvate + CO2 (R00345, EC 4.1.1.31). Catalysed by phosphoenolpyruvate carboxylase: DR62_2082.
(4) Oxaloacetate => (S)-Malate. (S)-Malate + NAD+ <=> Oxaloacetate + NADH + H+ (R00342, EC 1.1.1.37). Catalysed by malate dehydrogenase: DR62_4064, DR62_5614.
(5) (S)-Malate <=> Fumarate. (S)-Malate <=> Fumarate + H2O (R01082, EC 4.2.1.2). Catalysed by fumarate hydratase, class I: DR62_4534; fumarate hydratase, class II: DR62_167.
(6) Fumarate <=> Succinate. Quinone + Succinate <=> Hydroquinone + Fumarate (R02164, EC 1.3.5.1). Catalysed by succinate dehydrogenase flavoprotein subunit: DR62_5618; succinate dehydrogenase iron-sulfur subunit: sdhB (DR62_5277), sdhB (DR62_5619); succinate dehydrogenase cytochrome b subunit: DR62_5616; succinate dehydrogenase membrane anchor subunit: DR62_5617.
(7) Succinate => Succinyl-CoA. ATP + Succinate + CoA <=> ADP + Orthophosphate + Succinyl-CoA (R00405, EC 6.2.1.5). Catalysed by succinyl-CoA synthetase alpha subunit: DR62_1842; succinyl-CoA synthetase beta subunit: sucC (DR62_1841).
(8) Succinyl-CoA => 2-Oxoglutarate. Reaction R01197. No gene is listed for this step.
(9) 2-Oxoglutarate => Isocitrate. Isocitrate + NADP+ <=> 2-Oxoglutarate + CO2 + NADPH + H+ (R00267, EC 1.1.1.42). Catalysed by isocitrate dehydrogenase: DR62_1956.
(10) Isocitrate => cis-Aconitate. Isocitrate <=> cis-Aconitate + H2O (R01900, EC 4.2.1.3). Catalysed by aconitate hydratase: acnA (DR62_5610).
(11) cis-Aconitate => Citrate. Citrate <=> cis-Aconitate + H2O (R01325, EC 4.2.1.3). Catalysed by aconitate hydratase: acnA.
(12) Citrate => (3S)-Citryl-CoA. Reaction R01322. No gene is listed for this step.
(13) (3S)-Citryl-CoA => Oxaloacetate + Acetyl-CoA. Reaction R00354. No gene is listed for this step.

Further reactions
* Acetyl-CoA => Malonyl-CoA. ATP + Acetyl-CoA + HCO3- <=> ADP + Orthophosphate + Malonyl-CoA (R00742, EC 6.4.1.2). Catalysed by acetyl-CoA carboxylase, biotin carboxylase subunit: DR62_702; acetyl-CoA carboxylase carboxyl transferase subunit alpha: DR62_3286, DR62_4126; acetyl-CoA carboxylase carboxyl transferase subunit beta: DR62_5638; acetyl-CoA carboxylase biotin carboxyl carrier protein: DR62_701.
* Acetoacetyl-CoA => Acetyl-CoA. 2 Acetyl-CoA <=> CoA + Acetoacetyl-CoA (R00238, EC 2.3.1.9). Catalysed by acetyl-CoA C-acetyltransferase: DR62_1250, DR62_1538, DR62_2975, DR62_2980.
* 10-Formyltetrahydrofolate => 5,10-Methenyltetrahydrofolate. 5,10-Methenyltetrahydrofolate + H2O <=> 10-Formyltetrahydrofolate + H+ (R01655, EC 3.5.4.9). Catalysed by methylenetetrahydrofolate dehydrogenase (NADP+) / methenyltetrahydrofolate cyclohydrolase: DR62_3348.
* 5,10-Methenyltetrahydrofolate => 5,10-Methylenetetrahydrofolate. 5,10-Methylenetetrahydrofolate + NADP+ <=> 5,10-Methenyltetrahydrofolate + NADPH (R01220, EC 1.5.1.5). Catalysed by methylenetetrahydrofolate dehydrogenase (NADP+) / methenyltetrahydrofolate cyclohydrolase: DR62_3348.
* 5,10-Methylenetetrahydrofolate => 5-Methyltetrahydrofolate. 5-Methyltetrahydrofolate + NAD+ <=> 5,10-Methylenetetrahydrofolate + NADH + H+ (R07168, EC 1.5.1.54). Catalysed by methylenetetrahydrofolate reductase (NADH): DR62_1051.
* Acetate => Acetyl-CoA. ATP + Acetate + CoA <=> AMP + Diphosphate + Acetyl-CoA (R00235, EC 6.2.1.1). Catalysed by acetyl-CoA synthetase: DR62_2491, DR62_3463, DR62_4253, DR62_4531.

Modules complete in this genome
* Phosphate acetyltransferase-acetate kinase pathway, acetyl-CoA => acetate (M00579)
